Pentose and glucuronate interconversions in an organism or community that the file does not name
Subsystem of bin61.mdl (vicru93/Community-scale-metabolic-modelling-in-AD), a genome-scale metabolic model of an organism or community that the file does not name. It holds 11 reactions and 21 genes.
The model file names no subsystems; reactions are grouped by the subsystem or pathway that their identifiers have in BiGG, VMH, KEGG or MetaCyc, so a group may be only a fragment of its pathway.

- ATP + D-Lyxulose => ADP + H+ + D-Xylulose5-phosphate in the cytosol. ATP:D-xylulose 5-phosphotransferase (EC 2.7.1.17), encoded by bin61.fa_assembly.RAST.CDS.263 and bin61.fa_assembly.RAST.CDS.263_mRNA.
- UTP + Glucose-1-phosphate => PPi + UDP-glucose in the cytosol. UTP:alpha-D-glucose-1-phosphate uridylyltransferase (EC 2.7.7.9), encoded by bin61.fa_assembly.RAST.CDS.6 and bin61.fa_assembly.RAST.CDS.6_mRNA.
- D-Galacturonate <=> D-Tagaturonate in the cytosol. D-Galacturonate aldose-ketose-isomerase (EC 5.3.1.12), encoded by bin61.fa_assembly.RAST.CDS.1212 and bin61.fa_assembly.RAST.CDS.1213 and bin61.fa_assembly.RAST.CDS.1212_mRNA and bin61.fa_assembly.RAST.CDS.1213_mRNA and bin61.fa_assembly.RAST.CDS.175_mRNA and bin61.fa_assembly.RAST.CDS.175.
- galacturonate <=> D-Tagaturonate in the cytosol. D-Galacturonate aldose-ketose-isomerase (EC 5.3.1.12), encoded by bin61.fa_assembly.RAST.CDS.1212 and bin61.fa_assembly.RAST.CDS.1213 and bin61.fa_assembly.RAST.CDS.1212_mRNA and bin61.fa_assembly.RAST.CDS.1213_mRNA and bin61.fa_assembly.RAST.CDS.175_mRNA and bin61.fa_assembly.RAST.CDS.175.
- ATP + L-Lyxulose => ADP + H+ + L-Xylulose 1-phosphate in the cytosol. ATP:L-xylulose 1-phosphotransferase (EC 2.7.1.5), encoded by bin61.fa_assembly.RAST.CDS.286 and bin61.fa_assembly.RAST.CDS.286_mRNA.
- D-Altronate => H2O + 2-keto-3-deoxygluconate in the cytosol. D-altronate hydro-lyase (2-dehydro-3-deoxy-D-gluconate-forming) (EC 4.2.1.7), encoded by bin61.fa_assembly.RAST.CDS.176 and bin61.fa_assembly.RAST.CDS.176_mRNA.
- NAD + D-Mannonate <=> NADH + H+ + D-Fructuronate in the cytosol. D-Mannonate:NAD+ 5-oxidoreductase (EC 1.1.1.57), encoded by bin61.fa_assembly.RAST.CDS.1215 and bin61.fa_assembly.RAST.CDS.1215_mRNA.
- Glucuronate <=> D-Fructuronate in the cytosol. D-glucuronate aldose-ketose-isomerase (EC 5.3.1.12), encoded by bin61.fa_assembly.RAST.CDS.1212 and bin61.fa_assembly.RAST.CDS.1213 and bin61.fa_assembly.RAST.CDS.1212_mRNA and bin61.fa_assembly.RAST.CDS.1213_mRNA and bin61.fa_assembly.RAST.CDS.175_mRNA and bin61.fa_assembly.RAST.CDS.175.
- NADP + L-Lyxitol <=> NADPH + H+ + L-Arabinose in the cytosol. L-Arabitol:NADP+ 1-oxidoreductase (EC 1.1.1.21), encoded by bin61.fa_assembly.RAST.CDS.617_mRNA and bin61.fa_assembly.RAST.CDS.617.
- D-Mannonate => H2O + 2-keto-3-deoxygluconate in the cytosol. D-mannonate hydro-lyase (EC 4.2.1.8), encoded by bin61.fa_assembly.RAST.CDS.1214 and bin61.fa_assembly.RAST.CDS.1214_mRNA.
- L-Lyxulose <=> L-Lyxose in the cytosol. L-lyxose aldose-ketose-isomerase (EC 5.3.1.-), encoded by bin61.fa_assembly.RAST.CDS.928.